Cardiolipin Biosynthesis CL(18:0/18:0/20:4(8Z,11Z,14Z,17Z)/22:1(13Z)) (SMP0099105, PW100128)

Organism: Drosophila melanogaster
Category: Metabolic

Description
Cardiolipin (CL) is an important component of the inner mitochondrial membrane where it constitutes about 20% of the total lipid composition. It is essential for the optimal function of numerous enzymes that are involved in mitochondrial energy metabolism (Wikipedia). Cardiolipin biosynthesis occurs mainly in the mitochondria, but there also exists an alternative synthesis route for CDP-diacylglycerol that takes place in the endoplasmic reticulum. This second route may supplement this pathway. All membrane-localized enzymes are coloured dark green in the image. First, dihydroxyacetone phosphate (or glycerone phosphate) from glycolysis is used by the cytosolic enzyme glycerol-3-phosphate dehydrogenase [NAD(+)] to synthesize sn-glycerol 3-phosphate. Second, the mitochondrial outer membrane enzyme glycerol-3-phosphate acyltransferase esterifies an acyl-group to the sn-1 position of sn-glycerol 3-phosphate to form 1-acyl-sn-glycerol 3-phosphate (lysophosphatidic acid or LPA). Third, the enzyme 1-acyl-sn-glycerol-3-phosphate acyltransferase converts LPA into phosphatidic acid (PA or 1,2-diacyl-sn-glycerol 3-phosphate) by esterifying an acyl-group to the sn-2 position of the glycerol backbone. PA is then transferred to the inner mitochondrial membrane to continue cardiolipin synthesis. Fourth, magnesium-dependent phosphatidate cytidylyltransferase catalyzes the conversion of PA into CDP-diacylglycerol. Fifth, CDP-diacylglycerol--glycerol-3-phosphate 3-phosphatidyltransferase synthesizes phosphatidylglycerophosphate (PGP). Sixth, phosphatidylglycerophosphatase and protein-tyrosine phosphatase dephosphorylates PGP to form phosphatidylglycerol (PG). Last, cardiolipin synthase catalyzes the synthesis of cardiolipin by transferring a phosphatidyl group from a second CDP-diacylglycerol to PG. It requires a divalent metal cation cofactor.

Proteins
Phosphatidate cytidylyltransferase (CdsA-RA, B6IDT4); BcDNA.GH07066 (mino, Q9Y137); 1-acyl-sn-glycerol-3-phosphate acyltransferase (Agpat1, Q9VYJ4); Glycerol-3-phosphate dehydrogenase [NAD(+)], cytoplasmic (Gpdh, Q9VML0); CDP-diacylglycerol--glycerol-3-phosphate 3-phosphatidyltransferase (PL D, Q9VE36); Phosphatidylglycerophosphatase and protein-tyrosine phosphatase 1 (PTPMT1, Q9VCI6); Probable cardiolipin synthase (CMP-forming) (CLS, Q9VBN4)

Metabolites
CDP-DG(18:0/18:0); CDP-DG(20:4(8Z,11Z,14Z,17Z)/22:1(13Z)); CL(18:0/18:0/20:4(8Z,11Z,14Z,17Z)/22:1(13Z)); Coenzyme A; Cytidine monophosphate; Cytidine triphosphate; Dihydroxyacetone phosphate; Glycerol 3-phosphate; Hydrogen Ion; LPA(18:0/0:0); NAD; NADH; PA(18:0/18:0); PG(18:0/18:0); PGP(18:0/18:0); Phosphate; Pyrophosphate; Stearoyl-CoA; Water

Reactions and transport
1. NADH + Dihydroxyacetone phosphate + Hydrogen Ion => NAD + Glycerol 3-phosphate; enzyme: Glycerol-3-phosphate dehydrogenase [NAD(+)], cytoplasmic (Gpdh)
2. Stearoyl-CoA + Glycerol 3-phosphate => Coenzyme A + LPA(18:0/0:0); enzyme: BcDNA.GH07066 (mino)
3. Stearoyl-CoA + LPA(18:0/0:0) => Coenzyme A + PA(18:0/18:0); enzyme: 1-acyl-sn-glycerol-3-phosphate acyltransferase (Agpat1)
4. Transport: PA(18:0/18:0) [Mitochondrial Outer Membrane] => PA(18:0/18:0) [Mitochondrial Inner Membrane]
5. Cytidine triphosphate + PA(18:0/18:0) => Pyrophosphate + CDP-DG(18:0/18:0); enzyme: Phosphatidate cytidylyltransferase (CdsA-RA); EC 2.7.7.41
6. CDP-DG(18:0/18:0) + Glycerol 3-phosphate => Cytidine monophosphate + PGP(18:0/18:0); enzyme: CDP-diacylglycerol--glycerol-3-phosphate 3-phosphatidyltransferase (PL D); EC 2.7.8.5
7. Water + PGP(18:0/18:0) => PG(18:0/18:0) + Phosphate; enzyme: Phosphatidylglycerophosphatase and protein-tyrosine phosphatase 1 (PTPMT1)
8. PG(18:0/18:0) + CDP-DG(20:4(8Z,11Z,14Z,17Z)/22:1(13Z)) => CL(18:0/18:0/20:4(8Z,11Z,14Z,17Z)/22:1(13Z)) + Cytidine monophosphate; enzyme: Probable cardiolipin synthase (CMP-forming) (CLS)

Linked pathways
Glycolysis via Dihydroxyacetone phosphate